P3_B1 (Mvgnu/glyclact): Nucleotide Metabolism
Organism: an organism or community that the file does not name
8 reactions and 5 genes.
The model file names no subsystems; reactions are grouped by the subsystem or pathway that their identifiers have in BiGG, VMH, KEGG or MetaCyc, so a group may be only a fragment of its pathway.

reaction | equation | compartment | EC | gene rule | PMID
ADK2: Adenylate kinase (Inorganic triphosphate) | AMP + Inorganic triphosphate <=> ADP + Diphosphate | cytosol | 2.7.4.3 | HABNMBOG_01043 | -
ADK2_1: Adenylate kinase (Inorganic triphosphate) | AMP + Inorganic triphosphate <=> ADP + Diphosphate | cytosol | - | - | -
ADPRDP_1: ADPribose diphosphatase | ADPribose + H2O => AMP + Alpha-D-Ribose 5-phosphate + 2 H+ | cytosol | - | HABNMBOG_00659 | -
AIRC4: NCAIR synthetase and NCAIR mutase | 5-amino-1-(5-phospho-D-ribosyl)imidazole + ATP + Bicarbonate => 5-amino-1-(5-phospho-D-ribosyl)imidazole-4-carboxylate + ADP + H+ + Phosphate | cytosol | - | - | -
CTPS1: CTP synthase  NH3 | ATP + Ammonium + UTP => ADP + CTP + 2 H+ + Phosphate | cytosol | 6.3.4.2 | HABNMBOG_00037 | -
DHORD6: Dihydoorotic acid dehydrogenase NAD | (S)-Dihydroorotate + NAD+ => H+ + NADH + Orotate | cytosol | - | HABNMBOG_01349 and HABNMBOG_01350 | -
NADKd: NAD kinase dTTP | DTTP + NAD+ <=> DTDP + NADP+ + H+ | cytosol | - | - | -
PUNP6_1: Purine-nucleoside phosphorylase (Deoxyinosine) | Deoxyinosine + Phosphate <=> 2-Deoxy-D-ribose 1-phosphate + Hypoxanthine | cytosol | - | - | -